One subsystem of Model Exported from COBRA Toolbox (emilpaulitz/PCM), a genome-scale metabolic model of an organism or community that the file does not name: 7 reactions and 12 genes.

- Nicotinamide adenine dinucleotide + Malate <-> Nicotinamide adenine dinucleotide - reduced + Oxaloacetate + H+, proton in the chloroplast. (S)-malate:NAD+ oxidoreductase (EC 1.1.1.37), encoded by ATZin9_3G43100.
- H2O, water + Glycine + 5,10-Methylenetetrahydrofolate <-> Serine + 5,6,7,8-Tetrahydrofolate in the chloroplast. 5,10-Methylenetetrahydrofolate:glycine hydroxymethyltransferase (EC 2.1.2.1), encoded by ATZin9_4G39920.
- Glycerate [chloroplast] <-> D-glycerate [cytosol] + photorespiration exchange constraint [chloroplast]. glycerate transporter, no gene assigned.
- Glycolate [chloroplast] <-> Glycolate [cytosol] + photorespiration exchange constraint [chloroplast]. glycolate transporter, no gene assigned.
- Adenosine 5-triphosphate + Glycerate -> Adenosine 5-diphosphate + H+, proton + 3-Phosphoglycerate in the chloroplast. GCEA kinase (EC 2.7.1.31), encoded by ATZin9_1G71960.
- O2, oxygen + Ribulose 1,5-bisphosphate + 3 rubisco carboxylation/oxygenation constraint -> 2 H+, proton + 3-Phosphoglycerate + 2-Phosphoglycolate in the chloroplast. RuBisCO (EC 4.1.1.39), encoded by (ATZin9_CG10280 and ATZin9_1G59370) or (ATZin9_CG10500 and ATZin9_1G59370) or (ATZin9_CG10620 and ATZin9_1G59370) or (ATZin9_CG10680 and ATZin9_1G59370) or (ATZin9_CG10750 and ATZin9_1G59370) or (ATZin9_CG10280 and ATZin9_5G37640) or (ATZin9_CG10280 and ATZin9_5G37650) or (ATZin9_CG10500 and ATZin9_5G37640) or (ATZin9_CG10500 and ATZin9_5G37650) or (ATZin9_CG10620 and ATZin9_5G37640) or (ATZin9_CG10620 and ATZin9_5G37650) or (ATZin9_CG10680 and ATZin9_5G37640) or (ATZin9_CG10680 and ATZin9_5G37650) or (ATZin9_CG10750 and ATZin9_5G37640) or (ATZin9_CG10750 and ATZin9_5G37650).
- H2O, water + 2-Phosphoglycolate -> Orthophosphate + Glycolate in the chloroplast. 2-phosphoglycolate phosphohydrolase (EC 3.1.3.18), encoded by ATZin9_5G36290.

Subsystem: photorespiration